One subsystem of Model Exported from COBRA Toolbox (emilpaulitz/PCM), a genome-scale metabolic model of an organism or community that the file does not name: 13 reactions and 6 genes.

1. AGN dehydratase, EC 4.2.1.91
   H+, proton + Arogenate -> H2O, water + CO2, carbon dioxide + Phenylalanine  (chloroplast)
   Genes: ATCol_0_1G16850
   KEGG R00691

2. AGN dehydratase, EC 4.2.1.91
   H+, proton + Arogenate -> H2O, water + CO2, carbon dioxide + Phenylalanine  (chloroplast)
   Genes: ATCol_0_2G32910
   KEGG R00691

3. AGN dehydratase, EC 4.2.1.91
   H+, proton + Arogenate -> H2O, water + CO2, carbon dioxide + Phenylalanine  (chloroplast)
   Genes: ATCol_0_3G16530
   KEGG R00691

4. AGN dehydratase, EC 4.2.1.91
   H+, proton + Arogenate -> H2O, water + CO2, carbon dioxide + Phenylalanine  (chloroplast)
   Genes: ATCol_0_5G28690
   KEGG R00691

5. L-arogenate hydro-lyase (decarboxylating; L-phenylalanine-forming)
   H+, proton + Arogenate -> H2O, water + CO2, carbon dioxide + Phenylalanine  (chloroplast)
   Genes: ATCol_0_1G16850
   Note: Evidence and GPR from Uniprot or BRENDA

6. L-arogenate hydro-lyase (decarboxylating; L-phenylalanine-forming)
   H+, proton + Arogenate -> H2O, water + CO2, carbon dioxide + Phenylalanine  (chloroplast)
   Genes: ATCol_0_2G32910
   Note: Evidence and GPR from Uniprot or BRENDA

7. L-arogenate hydro-lyase (decarboxylating; L-phenylalanine-forming)
   H+, proton + Arogenate -> H2O, water + CO2, carbon dioxide + Phenylalanine  (chloroplast)
   Genes: ATCol_0_3G16530
   Note: Evidence and GPR from Uniprot or BRENDA

8. Chorismate pyruvatemutase, EC 5.4.99.5
   Chorismate -> Prephenate  (chloroplast)
   Genes: ATCol_0_3G36980

9. Chorismate pyruvatemutase (reversible), EC 5.4.99.5
   Prephenate -> Chorismate  (chloroplast)
   Genes: ATCol_0_3G36980

10. L-arogenate:2-oxoglutarate aminotransferase (reversible)
   Aspartate + Prephenate -> Oxaloacetate + Arogenate  (chloroplast)
   Genes: ATCol_0_2G27900
   Note: Imported from aragem model, gpr from Uniprot

11. L-arogenate:2-oxoglutarate aminotransferase
   Oxaloacetate + Arogenate -> Aspartate + Prephenate  (chloroplast)
   Genes: ATCol_0_2G27900
   Note: Imported from aragem model, gpr from Uniprot

12. L-arogenate:2-oxoglutarate aminotransferase (reversible), EC 2.6.1.79
   Glutamate + Prephenate -> alpha-Ketoglutarate, 2-Oxoglutarate + Arogenate  (chloroplast)
   Genes: ATCol_0_2G27900

13. L-arogenate:2-oxoglutarate aminotransferase, EC 2.6.1.79
   alpha-Ketoglutarate, 2-Oxoglutarate + Arogenate -> Glutamate + Prephenate  (chloroplast)
   Genes: ATCol_0_2G27900

Genes: ATCol_0_1G16850, ATCol_0_2G32910, ATCol_0_3G16530, ATCol_0_5G28690, ATCol_0_3G36980, ATCol_0_2G27900

Subsystem: MetaCyc:L-phenylalanine biosynthesis II